One subsystem of NP_bin_48_pep (JianfengLiu1/Biohydrogen_GEMs_iMeta), a genome-scale metabolic model of an organism or community that the file does not name: 7 reactions and 3 genes.
The model file names no subsystems; reactions are grouped by the subsystem or pathway that their identifiers have in BiGG, VMH, KEGG or MetaCyc, so a group may be only a fragment of its pathway.

reaction | equation | compartment | EC | gene rule | PMID
RNTR3_2 | CTP + Reduced FMN → DCTP + FMN C17H19N4O9P + H2O | cytosol | - | NP_bin_48_GM000906 | -
RNTR4_2 | Reduced FMN + UTP → DUTP + FMN C17H19N4O9P + H2O | cytosol | - | NP_bin_48_GM000906 | -
Aspartate carbamoyltransferase, cytosol | L-Aspartate + Carbamoyl phosphate → N-Carbamoyl-L-aspartate + Phosphate | cytosol | 2.1.3.2 | - | -
Thymidylate synthase (FAD dependent) | DUMP + H+ + 5,10-Methylenetetrahydrofolate + NADPH → DTMP + NADP+ + 5,6,7,8-Tetrahydrofolate | cytosol | 2.1.1.148 | - | -
ITP:cytidine 5'-phosphotransferase | Cytidine + ITP → CMP + H+ + IDP | cytosol | 2.7.1.48 | NP_bin_48_GM000577 | -
Pyruvate kinase(5) | H+ + IDP + Phosphoenolpyruvate → ITP + Pyruvate | cytosol | 2.7.1.40 | NP_bin_48_GM000889 | -
Uridine kinase (ITP:Uridine) | ITP + Uridine → H+ + IDP + UMP | cytosol | 2.7.1.48 | NP_bin_48_GM000577 | -

Subsystem: Pyrimidine metabolism